Gut microbiome atlas model msp_0132: Biosynthesis of 12-, 14- and 16-membered macrolides
Organism: Coprobacillus cateniformis (metagenomic species pangenome msp_0132)
16 reactions.
The model file names no subsystems; reactions are grouped by the subsystem or pathway that their identifiers have in BiGG, VMH, KEGG or MetaCyc, so a group may be only a fragment of its pathway.

- dTDP-L-oleandrose + Avermectin B2a aglycone <=> dTDP + Avermectin B2a monosaccharide in the cytosol. rxn04345 (EC 2.4.1.-), no gene assigned.
- dTDP-L-oleandrose + Avermectin B2a monosaccharide <=> dTDP + Avermectin B2a in the cytosol. rxn04346 (EC 2.4.1.-), no gene assigned.
- dTDP-L-oleandrose + Avermectin A2a aglycone <=> dTDP + Avermectin A2a monosaccharide in the cytosol. rxn04347 (EC 2.4.1.-), no gene assigned.
- dTDP-L-oleandrose + Avermectin A2a monosaccharide <=> dTDP + Avermectin A2a in the cytosol. rxn04348 (EC 2.4.1.-), no gene assigned.
- dTDP-L-oleandrose + Avermectin B1a aglycone <=> dTDP + Avermectin B1a monosaccharide in the cytosol. rxn04349 (EC 2.4.1.-), no gene assigned.
- dTDP-L-oleandrose + Avermectin B1a monosaccharide <=> dTDP + Avermectin B1a in the cytosol. rxn04350 (EC 2.4.1.-), no gene assigned.
- dTDP-L-oleandrose + Avermectin A1a aglycone <=> dTDP + Avermectin A1a monosaccharide in the cytosol. rxn04351 (EC 2.4.1.-), no gene assigned.
- dTDP-L-oleandrose + Avermectin A1a monosaccharide <=> dTDP + Avermectin A1a in the cytosol. rxn04352 (EC 2.4.1.-), no gene assigned.
- dTDP-L-oleandrose + Avermectin B2b aglycone <=> dTDP + Avermectin B2b monosaccharide in the cytosol. rxn04353 (EC 2.4.1.-), no gene assigned.
- dTDP-L-oleandrose + Avermectin B2b monosaccharide <=> dTDP + Avermectin B2b in the cytosol. rxn04354 (EC 2.4.1.-), no gene assigned.
- dTDP-L-oleandrose + Avermectin A2b aglycone <=> dTDP + Avermectin A2b monosaccharide in the cytosol. rxn04355 (EC 2.4.1.-), no gene assigned.
- dTDP-L-oleandrose + Avermectin A2b monosaccharide <=> dTDP + Avermectin A2b in the cytosol. rxn04356 (EC 2.4.1.-), no gene assigned.
- dTDP-L-oleandrose + Avermectin B1b aglycone <=> dTDP + Avermectin B1b monosaccharide in the cytosol. rxn04357 (EC 2.4.1.-), no gene assigned.
- dTDP-L-oleandrose + Avermectin B1b monosaccharide <=> dTDP + Avermectin B1b in the cytosol. rxn04358 (EC 2.4.1.-), no gene assigned.
- dTDP-L-oleandrose + Avermectin A1b aglycone <=> dTDP + Avermectin A1b monosaccharide in the cytosol. rxn04359 (EC 2.4.1.-), no gene assigned.
- dTDP-L-oleandrose + Avermectin A1b monosaccharide <=> dTDP + Avermectin A1b in the cytosol. rxn04360 (EC 2.4.1.-), no gene assigned.